Path2Models BMID000000141732: Phenylalanine metabolism
Organism: Pasteurella multocida (strain HN06)
5 reactions and 3 genes.
The model assigns no subsystems; reactions are grouped by the KEGG pathway of their KEGG reaction, so a group may be only a fragment of its pathway. Arrows are two-way because the pipeline did not curate directions.

- 2-oxoglutarate + L-phenylalanine ⇌ keto-phenylpyruvate + L-glutamate in the intracellular. L-Phenylalanine:2-oxoglutarate aminotransferase (EC 2.6.1.1, 2.6.1.24, 2.6.1.42, 2.6.1.5, 2.6.1.57, 2.6.1.58, 2.6.1.60, 2.6.1.7, 2.6.1.9), encoded by PMCN06_0912 or PMCN06_2263.
- H2O + NAD(+) + L-phenylalanine ⇌ H(+) + NADH(2-) + NH4(+) + keto-phenylpyruvate in the intracellular. L-phenylalanine:NAD+ oxidoreductase (deaminating) (EC 1.4.1.20, 1.4.1.9), encoded by PMCN06_0912 or PMCN06_2263.
- H(+) + NADH(2-) + acetyl-CoA(4-) ⇌ CoA + acetaldehyde + NAD(+) in the intracellular. acetaldehyde:NAD+ oxidoreductase (CoA-acetylating) (EC 1.2.1.10), encoded by PMCN06_1717.
- H2O + dioxygen + L-phenylalanine ⇌ NH4(+) + keto-phenylpyruvate + hydrogen peroxide in the intracellular. L-Phenylalanine:oxygen oxidoreductase (deaminating) (EC 1.4.3.2), encoded by PMCN06_0912 or PMCN06_2263.
- pyruvate + L-phenylalanine ⇌ keto-phenylpyruvate + L-alanine zwitterion in the intracellular. L-phenylalanine:pyruvate aminotransferase (EC 2.6.1.58), encoded by PMCN06_0912 or PMCN06_2263.